AGORA2 Enterococcus faecalis RC73: Peptide metabolism
Organism: Enterococcus faecalis RC73
18 reactions and 2 genes.

1. Hydrolysis of L-alanyl-L-aspartate, EC 3.4.11.23
   L-alanyl-L-aspartate + H2O ⇌ L-alanine + L-aspartate  (cytosol)
   Genes: UOE_RS16980 or UOE_RS11430

2. Hydrolysis of L-alanyl-L-glutamine, EC 3.4.11.23
   L-alanyl-L-glutamine + H2O ⇌ L-alanine + L-glutamine  (cytosol)
   Genes: UOE_RS16980 or UOE_RS11430

3. Hydrolysis of L-alanyl-L-glutamate, EC 3.4.11.23
   L-alanyl-L-glutamate + H2O ⇌ L-alanine + L-glutamate  (cytosol)
   Genes: UOE_RS16980 or UOE_RS11430

4. Hydrolysis of L-alanylglycine, EC 3.4.11.23
   L-alanylglycine + H2O ⇌ L-alanine + Glycine  (cytosol)
   Genes: UOE_RS16980 or UOE_RS11430

5. Hydrolysis of L-alanyl-L-histidine, EC 3.4.11.23
   L-alanyl-L-histidine + H2O ⇌ L-alanine + L-histidine  (cytosol)
   Genes: UOE_RS16980 or UOE_RS11430

6. Hydrolysis of L-alanyl-L-leucine, EC 3.4.11.23
   L-alanyl-L-leucine + H2O ⇌ L-alanine + L-leucine  (cytosol)
   Genes: UOE_RS16980 or UOE_RS11430

7. Hydrolysis of L-alanyl-L-threonine, EC 3.4.11.23
   L-alanyl-L-threonine + H2O ⇌ L-alanine + L-threonine  (cytosol)
   Genes: UOE_RS16980 or UOE_RS11430

8. Hydrolysis of L-methionyl-L-alanine, EC 3.4.11.23
   H2O + L-methionyl-L-alanine ⇌ L-alanine + L-methionine  (cytosol)
   Genes: UOE_RS16980 or UOE_RS11430

9. Hydrolysis of Glycyl-L-methionine, EC 3.4.11.23
   Glycyl-L-methionine + H2O ⇌ Glycine + L-methionine  (cytosol)
   Genes: UOE_RS16980 or UOE_RS11430

10. Hydrolysis of Glycyl-L-asparagine, EC 3.4.11.23
   Glycyl-L-asparagine + H2O ⇌ L-asparagine + Glycine  (cytosol)
   Genes: UOE_RS16980 or UOE_RS11430

11. Hydrolysis of Glycyl-L-aspartate, EC 3.4.11.23
   Glycyl-L-aspartate + H2O ⇌ L-aspartate + Glycine  (cytosol)
   Genes: UOE_RS16980 or UOE_RS11430

12. Hydrolysis of Glycyl-L-glutamine, EC 3.4.11.23
   Glycyl-L-glutamine + H2O ⇌ L-glutamine + Glycine  (cytosol)
   Genes: UOE_RS16980 or UOE_RS11430

13. Hydrolysis of Glycyl-L-glutamate, EC 3.4.11.23
   Glycyl-L-glutamate + H2O ⇌ L-glutamate + Glycine  (cytosol)
   Genes: UOE_RS16980 or UOE_RS11430

14. Hydrolysis of Glycylleucine, EC 3.4.11.2
   Glycylleucine + H2O ⇌ Glycine + L-leucine  (cytosol)
   Genes: UOE_RS16980 or UOE_RS11430

15. Hydrolysis of Glycylphenylalanine, EC 3.4.11.2
   Glycylphenylalanine + H2O ⇌ Glycine + L-phenylalanine  (cytosol)
   Genes: UOE_RS16980 or UOE_RS11430

16. Hydrolysis of Prolylglycine, EC 3.4.13.18
   Glycylproline + H2O ⇌ Glycine + L-proline  (cytosol)
   Genes: UOE_RS16980 or UOE_RS11430

17. Hydrolysis of Glycyl-L-tyrosine, EC 3.4.11.23
   Glycyl-L-tyrosine + H2O ⇌ Glycine + L-tyrosine  (cytosol)
   Genes: UOE_RS16980 or UOE_RS11430

18. Gly-Cys aminopeptidase
   Gly-Cys + H2O → L-cysteine + Glycine  (cytosol)
   Genes: UOE_RS16980 or UOE_RS11430

Genes: UOE_RS16980, UOE_RS11430